Shigella_dysenteriae_M131649_SEED_model (yw595/SEED): Coenzyme B12 biosynthesis
Organism: Shigella dysenteriae M131649
5 reactions and 4 genes.

reaction | equation | compartment | EC | gene rule | PMID
rxn05029: ATP:cobinamide Cobeta-adenosyltransferase | ATP + Cobinamide <-> Triphosphate + Adenosyl cobinamide | cytosol | 2.5.1.17 | peg.4760 | -
rxn08194: cob(I)alamin adenosyltransferase | ATP + Cbl <-> Calomide + Triphosphate | cytosol | 2.5.1.17 | peg.4760 | -
rxn03536: Adenosyl cobinamide kinase | ATP + Adenosyl cobinamide <-> ADP + H+ + Adenosyl cobinamide phosphate | cytosol | 2.7.1.156 | peg.4455 | -
rxn04413 | GTP + Adenosyl cobinamide <-> GDP + H+ + Adenosyl cobinamide phosphate | cytosol | 2.7.1.156 | peg.4455 | -
rxn02774: S-Adenosyl-L-methionine:uroporphyrin-III C-methyltransferase | NAD + Precorrin 2 <-> NADH + H+ + Sirohydrochlorin | cytosol | 1.3.1.76 | (peg.2000) or (peg.2410) | -